Path2Models BMID000000142214: Nitrotoluene degradation
Organism: Vibrio cholerae serotype O1 (strain ATCC 39541 / Ogawa 395 / O395)
3 reactions and 3 genes.
The model assigns no subsystems; reactions are grouped by the KEGG pathway of their KEGG reaction, so a group may be only a fragment of its pathway. Arrows are two-way because the pipeline did not curate directions.

1. R08042 (MNXR17785_i), EC 1.-.-.-
   H2O + 2-hydroxylamino-4,6-dinitrotoluene + 2 NAD(+) <=> 2 H(+) + 2 NADH(2-) + 2,4,6-trinitrotoluene  (intracellular)
   Genes: VC395_0732 or VC395_A0675 or VC395_A1017
   KEGG R08042

2. R08017 (MNXR17762_i), EC 1.-.-.-
   2 H(+) + 2 NADH(2-) + 2,4,6-trinitrotoluene <=> 4-hydroxylamino-2,6-dinitrotoluene + H2O + 2 NAD(+)  (intracellular)
   Genes: VC395_0732 or VC395_A0675 or VC395_A1017
   KEGG R08017

3. R08014 (MNXR8970_i), EC 1.-.-.-, 1.7.1.-
   2 H(+) + 2,4,6-trinitrotoluene + 2 NADPH <=> 4-hydroxylamino-2,6-dinitrotoluene + H2O + 2 NADP(+)  (intracellular)
   Genes: VC395_0732 or VC395_A0675 or VC395_A1017
   KEGG R08014

Genes: VC395_0732, VC395_A0675, VC395_A1017